One subsystem of iCN718 strain model 1100841.3, a genome-scale metabolic model of Acinetobacter baumannii strain 1100841.3: 11 reactions and 7 genes.

1. Erythrose 4-phosphate dehydrogenase, EC 1.2.1.72
   D-Erythrose 4-phosphate + H2O + NAD+ <-> 4-Phospho-D-erythronate + 2 H+ + NADH  (cytosol)
   Genes: ABAYE2594

2. Erythronate 4-phosphate (4per) dehydrogenase, EC 1.1.1.290
   4-Phospho-D-erythronate + NAD+ <-> H+ + NADH + 2-Oxo-3-hydroxy-4-phosphobutanoate  (cytosol)
   Genes: ABAYE0853

3. O-Phospho-4-hydroxy-L-threonine:2-oxoglutarate aminotransferase, EC 2.6.1.52
   L-Glutamate + 2-Oxo-3-hydroxy-4-phosphobutanoate <-> 2-Oxoglutarate + O-Phospho-4-hydroxy-L-threonine  (cytosol)
   Genes: ABAYE0877

4. 4-Hydroxy-L-threonine synthase, EC 4.2.3, 4.2.3.1
   H2O + O-Phospho-4-hydroxy-L-threonine -> 4-Hydroxy-L-threonine + Phosphate  (cytosol)
   Genes: ABAYE3531

5. HT44D
   H+ + NAD+ + O-Phospho-4-hydroxy-L-threonine -> 3-Amino-2-oxopropyl phosphate + CO2 + NADH  (cytosol)
   Genes: ABAYE0489

6. P5PSDP
   3-Amino-2-oxopropyl phosphate + 1-deoxy-D-xylulose 5-phosphate + NAD+ -> CO2 + 2 H2O + H+ + NADH + Pyridoxine 5'-phosphate + Phosphate  (cytosol)
   Genes: ABAYE0945

7. Pyridoxine 5'-phosphate oxidase, EC 1.4.3.5
   O2 + Pyridoxine 5'-phosphate -> Hydrogen peroxide + Pyridoxal 5'-phosphate  (cytosol)
   Genes: ABAYE0168

8. Pyridoxal 5-phosphate phosphatase, EC 3.1.3.74
   H2O + Pyridoxal 5'-phosphate -> Phosphate + Pyridoxal  (cytosol)

9. Pyridoxine oxidase, EC 1.1.3.12, 1.4.3.5
   O2 + Pyridoxine <-> Hydrogen peroxide + Pyridoxal  (cytosol)
   Genes: ABAYE0168

10. Pyridoxal oxidase, EC 1.4.3.5
   2 H2O + Ammonium + 0.5 O2 + Pyridoxal <-> 2 Hydrogen peroxide + Pyridoxamine  (cytosol)
   Genes: ABAYE0168

11. Pyridoxamine 5'-phosphate oxidase, EC 1.4.3.5
   H2O + O2 + Pyridoxamine 5'-phosphate -> Hydrogen peroxide + Ammonium + Pyridoxal 5'-phosphate  (cytosol)
   Genes: ABAYE0168

Subsystem: Vitamin B6 metabolism